Cardiolipin Biosynthesis CL(14:0/16:1(9Z)/18:3(9Z,12Z,15Z)/20:0) (SMP0082963, PW083981)

Organism: Caenorhabditis elegans
Category: Metabolic

Description
Cardiolipin (CL) is an important component of the inner mitochondrial membrane where it constitutes about 20% of the total lipid composition. It is essential for the optimal function of numerous enzymes that are involved in mitochondrial energy metabolism (Wikipedia). Cardiolipin biosynthesis occurs mainly in the mitochondria, but there also exists an alternative synthesis route for CDP-diacylglycerol that takes place in the endoplasmic reticulum. This second route may supplement this pathway. All membrane-localized enzymes are coloured dark green in the image. First, dihydroxyacetone phosphate (or glycerone phosphate) from glycolysis is used by the cytosolic enzyme glycerol-3-phosphate dehydrogenase [NAD(+)] to synthesize sn-glycerol 3-phosphate. Second, the mitochondrial outer membrane enzyme glycerol-3-phosphate acyltransferase esterifies an acyl-group to the sn-1 position of sn-glycerol 3-phosphate to form 1-acyl-sn-glycerol 3-phosphate (lysophosphatidic acid or LPA). Third, the enzyme 1-acyl-sn-glycerol-3-phosphate acyltransferase converts LPA into phosphatidic acid (PA or 1,2-diacyl-sn-glycerol 3-phosphate) by esterifying an acyl-group to the sn-2 position of the glycerol backbone. PA is then transferred to the inner mitochondrial membrane to continue cardiolipin synthesis. Fourth, magnesium-dependent phosphatidate cytidylyltransferase catalyzes the conversion of PA into CDP-diacylglycerol. Fifth, CDP-diacylglycerol--glycerol-3-phosphate 3-phosphatidyltransferase synthesizes phosphatidylglycerophosphate (PGP). Sixth, phosphatidylglycerophosphatase and protein-tyrosine phosphatase dephosphorylates PGP to form phosphatidylglycerol (PG). Last, cardiolipin synthase catalyzes the synthesis of cardiolipin by transferring a phosphatidyl group from a second CDP-diacylglycerol to PG.

Proteins
Probable glycerol-3-phosphate dehydrogenase 2 (gpdh-2, P34517); Probable cardiolipin synthase (CMP-forming) (crls-1, O01916); Uncharacterized protein (F13D11.3, Q19388); CDP-diacylglycerol--glycerol-3-phosphate 3-phosphatidyltransferase (pgs-1, Q9BL79); Phosphatidate cytidylyltransferase (cdgs-1, P53439); Putative 1-acyl-sn-glycerol-3-phosphate acyltransferase acl-1 (acl-1, Q93841); Probable glycerol-3-phosphate acyltransferase, mitochondrial (acl-6, Q22949)

Metabolites
CDP-DG(14:0/16:1(9Z)); CDP-DG(18:3(9Z,12Z,15Z)/20:0); CL(14:0/16:1(9Z)/18:3(9Z,12Z,15Z)/20:0); Coenzyme A; Cytidine monophosphate; Cytidine triphosphate; Dihydroxyacetone phosphate; Glycerol 3-phosphate; Hydrogen Ion; LPA(14:0/0:0); NAD; NADH; PA(14:0/16:1(9Z)); PG(14:0/16:1(9Z)); PGP(14:0/16:1(9Z)); Palmitoleyl-CoA; Phosphate; Pyrophosphate; Tetradecanoyl-CoA; Water

Reactions and transport
1. NADH + Dihydroxyacetone phosphate + Hydrogen Ion => NAD + Glycerol 3-phosphate; catalysed by Glycerol-3-phosphate dehydrogenase [NAD(+)], cytoplasmic (gpdh-2)
2. Tetradecanoyl-CoA + Glycerol 3-phosphate => Coenzyme A + LPA(14:0/0:0); catalysed by Probable glycerol-3-phosphate acyltransferase, mitochondrial (acl-6)
3. LPA(14:0/0:0) + Palmitoleyl-CoA => Coenzyme A + PA(14:0/16:1(9Z)); catalysed by Putative 1-acyl-sn-glycerol-3-phosphate acyltransferase acl-1 (acl-1)
4. Transport: PA(14:0/16:1(9Z)) [Mitochondrial Outer Membrane] => PA(14:0/16:1(9Z)) [Mitochondrial Inner Membrane]
5. Cytidine triphosphate + PA(14:0/16:1(9Z)) => CDP-DG(14:0/16:1(9Z)) + Pyrophosphate; catalysed by Phosphatidate cytidylyltransferase (cdgs-1); EC 2.7.7.41
6. CDP-DG(14:0/16:1(9Z)) + Glycerol 3-phosphate => Cytidine monophosphate + PGP(14:0/16:1(9Z)); catalysed by CDP-diacylglycerol--glycerol-3-phosphate 3-phosphatidyltransferase (pgs-1); EC 2.7.8.5
7. Water + PGP(14:0/16:1(9Z)) => PG(14:0/16:1(9Z)) + Phosphate; catalysed by Uncharacterized protein (F13D11.3)
8. CDP-DG(18:3(9Z,12Z,15Z)/20:0) + PG(14:0/16:1(9Z)) => Cytidine monophosphate + CL(14:0/16:1(9Z)/18:3(9Z,12Z,15Z)/20:0); catalysed by Probable cardiolipin synthase (CMP-forming) (crls-1)

Linked pathways
Glycolysis via Dihydroxyacetone phosphate